Cardiolipin Biosynthesis CL(i-12:0/i-16:0/i-15:0/i-13:0) (SMP0052523, PW053431)

Organism: Homo sapiens
Category: Disease

Description:
Cardiolipin (CL) is an important component of the inner mitochondrial membrane where it constitutes about 20% of the total lipid composition. It is essential for the optimal function of numerous enzymes that are involved in mitochondrial energy metabolism. (Wikipedia) Cardiolipin biosynthesis occurs mainly in the mitochondria, but there also exists an alternative synthesis route for CDP-diacylglycerol that takes place in the endoplasmic reticulum. This second route may supplement this pathway. All membrane-localized enzymes are coloured dark green in the image. First, dihydroxyacetone phosphate (or glycerone phosphate) from glycolysis is used by the cytosolic enzyme glycerol-3-phosphate dehydrogenase [NAD(+)] to synthesize sn-glycerol 3-phosphate. Second, the mitochondrial outer membrane enzyme glycerol-3-phosphate acyltransferase esterifies an acyl-group to the sn-1 position of sn-glycerol 3-phosphate to form 1-acyl-sn-glycerol 3-phosphate (lysophosphatidic acid or LPA). Third, the enzyme 1-acyl-sn-glycerol-3-phosphate acyltransferase converts LPA into phosphatidic acid (PA or 1,2-diacyl-sn-glycerol 3-phosphate) by esterifying an acyl-group to the sn-2 position of the glycerol backbone. PA is then transferred to the inner mitochondrial membrane to continue cardiolipin synthesis. Fourth, magnesium-dependent phosphatidate cytidylyltransferase catalyzes the conversion of PA into CDP-diacylglycerol. Fifth, CDP-diacylglycerol--glycerol-3-phosphate 3-phosphatidyltransferase synthesizes phosphatidylglycerophosphate (PGP). Sixth, phosphatidylglycerophosphatase and protein-tyrosine phosphatase dephosphorylates PGP to form phosphatidylglycerol (PG). Last, cardiolipin synthase catalyzes the synthesis of cardiolipin by transferring a phosphatidyl group from a second CDP-diacylglycerol to PG. It requires a divalent metal cation cofactor. Newly synthesized cardiolipins undergo remodeling, a process carried out by the enzyme tafazzin. A mutated tafazzin gene disrupts this post-synthetic remodeling and causes Barth syndrome (BTHS), an X-linked human disease (PMID: 16973164). BTHS patients seem to lack acyl specificity and consequently, many potential cardiolipin species can exist (PMID: 16226238).

Reactions:
1. NADH + Dihydroxyacetone phosphate + Hydrogen Ion => NAD + Glycerol 3-phosphate; enzyme: Glycerol-3-phosphate dehydrogenase [NAD(+)], cytoplasmic (GPD1)
2. Isododecanoyl-CoA + Glycerol 3-phosphate => Coenzyme A + LPA(i-12:0/0:0); enzyme: Glycerol-3-phosphate acyltransferase 1, mitochondrial (GPAM)
3. LPA(i-12:0/0:0) + Isohexadecanoyl-CoA => Coenzyme A + PA(i-12:0/i-16:0); enzyme: 1-acyl-sn-glycerol-3-phosphate acyltransferase epsilon (AGPAT5)
4. Cytidine triphosphate + PA(i-12:0/i-16:0) => CDP-DG(i-12:0/i-16:0) + Pyrophosphate; enzyme: Phosphatidate cytidylyltransferase 2 (CDS2); EC 2.7.7.41
5. CDP-DG(i-12:0/i-16:0) + Glycerol 3-phosphate => Cytidine monophosphate + PGP(i-12:0/i-16:0); enzyme: CDP-diacylglycerol--glycerol-3-phosphate 3-phosphatidyltransferase, mitochondrial (PGS1); EC 2.7.8.5
6. Water + PGP(i-12:0/i-16:0) => PG(i-12:0/i-16:0) + Phosphate; enzyme: Phosphatidylglycerophosphatase and protein-tyrosine phosphatase 1 (PTPMT1)
7. CDP-DG(i-15:0/i-13:0) + PG(i-12:0/i-16:0) => CL(i-12:0/i-16:0/i-15:0/i-13:0) + Cytidine monophosphate; enzyme: Cardiolipin synthase (CRLS1)

Linked pathways:
Glycolysis via Dihydroxyacetone phosphate

Proteins:
Phosphatidate cytidylyltransferase 2 (CDS2, O95674); Cardiolipin synthase (CRLS1, Q9UJA2); CDP-diacylglycerol--glycerol-3-phosphate 3-phosphatidyltransferase, mitochondrial (PGS1, Q32NB8); Glycerol-3-phosphate acyltransferase 1, mitochondrial (GPAM, Q9HCL2); Glycerol-3-phosphate dehydrogenase [NAD(+)], cytoplasmic (GPD1, P21695); Phosphatidylglycerophosphatase and protein-tyrosine phosphatase 1 (PTPMT1, Q8WUK0); 1-acyl-sn-glycerol-3-phosphate acyltransferase epsilon (AGPAT5, Q9NUQ2)

Metabolites:
CDP-DG(i-12:0/i-16:0); CDP-DG(i-15:0/i-13:0); CL(i-12:0/i-16:0/i-15:0/i-13:0); Coenzyme A; Cytidine monophosphate; Cytidine triphosphate; Dihydroxyacetone phosphate; Glycerol 3-phosphate; Hydrogen Ion; Isododecanoyl-CoA; Isohexadecanoyl-CoA; LPA(i-12:0/0:0); NAD; NADH; PA(i-12:0/i-16:0); PG(i-12:0/i-16:0); PGP(i-12:0/i-16:0); Phosphate; Pyrophosphate; Water

References:
PMID 16678169, PMID 21173190, PMID 22409430, PMID 18238778, PMID 16460752, PMID 24549054, PMID 7772607, PMID 14702039, PMID 17974005